Thermotoga maritima MSB8 (matthiaskoenig/cy3sbml): Histidine metabolism
Organism: Thermotoga maritima MSB8
10 reactions.
The model file names no subsystems; reactions are grouped by the subsystem or pathway that their identifiers have in BiGG, VMH, KEGG or MetaCyc, so a group may be only a fragment of its pathway.

reaction | equation | compartment | EC | gene rule | PMID
PRPPS: phosphoribosylpyrophosphate synthetase | alpha-D-Ribose 5-phosphate + ATP ⇌ 5-Phospho-alpha-D-ribose 1-diphosphate + H+ + AMP | cytosol | 2.7.6.1 | - | -
ATPPRT: ATP phosphoribosyltransferase | 5-Phospho-alpha-D-ribose 1-diphosphate + ATP ⇌ Diphosphate + 1-(5-Phosphoribosyl)-ATP | cytosol | 2.4.2.17 | - | -
PRATPP: phosphoribosyl-ATP pyrophosphatase | H2O + 1-(5-Phosphoribosyl)-ATP → Diphosphate + H+ + 1-(5-Phosphoribosyl)-AMP | cytosol | 3.6.1.31 | - | -
PRAMPC: phosphoribosyl-AMP cyclohydrolase | H2O + 1-(5-Phosphoribosyl)-AMP → 1-(5-Phosphoribosyl)-5-[(5-phosphoribosylamino)methylideneamino]imidazole-4-carboxamide | cytosol | 3.5.4.19 | - | -
PRMICI: 1-(5-phosphoribosyl)-5-[(5-phosphoribosylamino)methylideneamino)imidazole-4-carboxamide isomerase | 1-(5-Phosphoribosyl)-5-[(5-phosphoribosylamino)methylideneamino]imidazole-4-carboxamide → 5-[(5-phospho-1-deoxyribulos-1-ylamino)methylideneamino]-1-(5-phosphoribosyl)imidazole-4-carboxamide | cytosol | 5.3.1.16 | - | -
IG3PS: Imidazole-glycerol-3-phosphate synthase | 5-[(5-phospho-1-deoxyribulos-1-ylamino)methylideneamino]-1-(5-phosphoribosyl)imidazole-4-carboxamide + L-Glutamine → L-Glutamate + H+ + D-erythro-1-(Imidazol-4-yl)glycerol 3-phosphate + 5-Amino-1-(5-Phospho-D-ribosyl)imidazole-4-carboxamide | cytosol | 2.4.2.-, 4.1.3.-, 4.3.2. | - | -
IGPDH: imidazoleglycerol-phosphate dehydratase | D-erythro-1-(Imidazol-4-yl)glycerol 3-phosphate → H2O + 3-(Imidazol-4-yl)-2-oxopropyl phosphate | cytosol | 4.2.1.19 | - | -
HSTPT: histidinol-phosphate transaminase | L-Glutamate + 3-(Imidazol-4-yl)-2-oxopropyl phosphate ⇌ 2-Oxoglutarate + L-Histidinol phosphate | cytosol | 2.6.1.9 | - | -
HISTP: histidinol-phosphatase | H2O + L-Histidinol phosphate → Phosphate + L-Histidinol | cytosol | 3.1.3.15 | - | -
HISTD: histidinol dehydrogenase | H2O + 2 NAD+ + L-Histidinol → L-Histidine + 3 H+ + 2 NADH | cytosol | 1.1.1.23 | - | -